EMBL GEMs Lagierella massiliensis SIT14: Methionine Metabolism
Organism: Lagierella massiliensis SIT14
12 reactions and 6 genes.
The model file names no subsystems; reactions are grouped by the subsystem or pathway that their identifiers have in BiGG, VMH, KEGG or MetaCyc, so a group may be only a fragment of its pathway.

- L-Cystathionine + H2O → 2-Oxobutanoate + L-Cysteine + Ammonium in the cytosol. Cystathionine g lyase (EC 4.4.1.1), encoded by WP_055079205.1.
- L-Cystathionine + H2O → L-Homocysteine + Ammonium + Pyruvate in the cytosol. Cystathionine b-lyase (EC 4.4.1.8), encoded by WP_055078932.1.
- S-Adenosyl-L-methionine + L-Homocysteine → S-Adenosyl-L-homocysteine + H+ + L-Methionine in the cytosol. Homocysteine S-methyltransferase (EC 2.1.1.10), no gene assigned.
- S-Adenosyl-L-homocysteine + H2O → Adenine + S-Ribosyl-L-homocysteine in the cytosol. S-adenosylhomocysteine nucleosidase (EC 3.2.2.9), encoded by WP_055079356.1.
- ATP + H2O + L-Methionine → S-Adenosyl-L-methionine + Phosphate + Diphosphate in the cytosol. Methionine adenosyltransferase (EC 2.5.1.6), encoded by WP_055078860.1.
- H2O + L-Methionine → 2-Oxobutanoate + Ammonium + Methanethiol in the cytosol. Methionine g lyase (EC 4.4.1.11), encoded by WP_055079205.1.
- Hydrogen peroxide + L-Methionine → H2O + L-Methionine Sulfoxide in the cytosol. Methionine oxidation (spontaneous), spontaneous (no gene).
- L-Methionine Sulfoxide + Reduced thioredoxin → H2O + L-Methionine + Oxidized thioredoxin in the cytosol. L-methionine-S-oxide reductase (EC 1.8.4.14), encoded by WP_082420197.1.
- Hydrogen peroxide + L-Methionine → H2O + L-methionine-R-sulfoxide in the cytosol. Methionine oxidation 2 (spontaneous), spontaneous (no gene).
- L-methionine-R-sulfoxide + Reduced thioredoxin → H2O + L-Methionine + Oxidized thioredoxin in the cytosol. L-methionine-R-sulfoxide reductase (EC 1.8.4.14), encoded by WP_082420197.1.
- 5-Methyltetrahydrofolate + L-Homocysteine → H+ + L-Methionine + 5,6,7,8-Tetrahydrofolate in the cytosol. Methionine synthase (EC 2.1.1.13), encoded by WP_077064925.1.
- L-Homoserine + Succinyl-CoA → CoA + O-Succinyl-L-homoserine in the cytosol. Homoserine O-succinyltransferase (EC 2.3.1.46), no gene assigned.

Genes: WP_055079356.1, WP_055079205.1, WP_055078932.1, WP_055078860.1, WP_077064925.1, WP_082420197.1